v4.1.2 (Halion1/dFBA-Y.lipo): Phosphatidylinositol signaling system
Organism: Yarrowia lipolytica
25 reactions and 8 genes.

reaction | equation | compartment | EC | gene rule | PMID
4PP-IP5 pyrophosphorylation to 4,5-PP2-IP4 | 4-diphospho-1D-myo-inositol pentakisphosphate + ATP + 2 H+ -> 4,5-bis(diphospho)-1D-myo-inositol tetrakisphosphate + ADP + H2O | cytoplasm | 2.7.4.21 | YALI0F14025g | 17412958
5-diphosphoinositol-1,2,3,4,6-pentakisphosphate synthase | ATP + H+ + myo-inositol hexakisphosphate -> 5-diphospho-1D-myo-inositol pentakisphosphate + ADP | cytoplasm | 2.7.4.21 | YALI0F14025g | 11956213
6PP-IP5 pyrophosphorylation to 5,6-PP2-IP4 | 6-diphospho-1D-myo-inositol pentakisphosphate + ATP + 2 H+ -> 5,6-bis(diphospho)-1D-myo-inositol tetrakisphosphate + ADP + H2O | cytoplasm | 2.7.4.21 | YALI0F14025g | 17412958
diphosphoinositol-1,3,4,6-tetrakisphosphate synthase | ATP + 5 H+ + myo-inositol 1,3,4,5,6-pentakisphosphate + 2 phosphate -> 5,6-bis(diphospho)-1D-myo-inositol tetrakisphosphate + ADP + 2 H2O | cytoplasm | 2.7.4.21 | YALI0F14025g | 11956213
myo-inositol 1-phosphatase | 1D-myo-inositol 1-phosphate + H2O -> myo-inositol + phosphate | cytoplasm | 3.1.3.25 | YALI0D04378g | 10844654
PI 4,5-P2 phospholipase C | H2O + 1-phosphatidyl-1D-myo-inositol 4,5-bisphosphate -> H+ + 1D-myo-inositol 1,4,5-trisphosphate + diglyceride | cytoplasm | 3.1.4.11 | YALI0C04180g | 17382260
PI 4,5-P2 phospholipase C | H2O + 1-phosphatidyl-1D-myo-inositol 4,5-bisphosphate -> 1D-myo-inositol 1,4,5-trisphosphate + H+ + diglyceride | nucleus | 3.1.4.11 | YALI0C04180g | 17382260
inositol-1,4,5-triphosphate 6-kinase, nucleus | 1D-myo-inositol 1,4,5-trisphosphate + ATP + H+ -> 1D-myo-inositol 1,4,5,6-tetrakisphosphate + ADP | nucleus | 2.7.1.151 | YALI0B11286g | 11956213
inositol-1,4,5,6- tetrakisphosphate 3-kinase, nucleus | 1D-myo-inositol 1,4,5,6-tetrakisphosphate + ATP + H+ -> ADP + myo-inositol 1,3,4,5,6-pentakisphosphate | nucleus | 2.7.1.151 | YALI0B11286g | 11956213
inositol-1,3,4,5,6-pentakisphosphate 2-kinase | ATP + H+ + myo-inositol 1,3,4,5,6-pentakisphosphate -> ADP + myo-inositol hexakisphosphate | nucleus | 2.7.1.158 | YALI0E07161g | 10960485
inositol-1,4,5-trisphosphate 3-kinase, nucleus | 1D-myo-inositol 1,4,5-trisphosphate + ATP + H+ -> 1D-myo-inositol 1,3,4,5-tetrakisphosphate + ADP | nucleus | 2.7.1.151 | YALI0B11286g | 11956213
inositol-1,3,4,5-triphosphate 6-kinase, nucleus | 1D-myo-inositol 1,3,4,5-tetrakisphosphate + ATP + H+ -> ADP + myo-inositol 1,3,4,5,6-pentakisphosphate | nucleus | 2.7.1.151 | YALI0B11286g | 11956213
PI 3-P phosphatase | H2O + 1-phosphatidyl-1D-myo-inositol 3-phosphate -> phosphate + 1-phosphatidyl-1D-myo-inositol | endoplasmic reticulum membrane | 3.1.3.- | YALI0D05995g | 22345606
PI 3-P phosphatase | H2O + 1-phosphatidyl-1D-myo-inositol 3-phosphate -> phosphate + 1-phosphatidyl-1D-myo-inositol | Golgi membrane | 3.1.3.- | YALI0D05995g | 22345606
PI 4-P phosphatase | H2O + 1-phosphatidyl-1D-myo-inositol 4-phosphate -> phosphate + 1-phosphatidyl-1D-myo-inositol | Golgi membrane | 3.1.3.- | YALI0D05995g | 22345606
PI 3,5-P2 phosphatase | H2O + 1-phosphatidyl-1D-myo-inositol 3,5-bisphosphate -> phosphate + 1-phosphatidyl-1D-myo-inositol 3-phosphate | cell envelope | 3.1.3.-, 3.1.3.36 | YALI0D06413g | 22345606
PI 3-P phosphatase | H2O + 1-phosphatidyl-1D-myo-inositol 3-phosphate -> phosphate + 1-phosphatidyl-1D-myo-inositol | cell envelope | 3.1.3.-, 3.1.3.36 | YALI0D06413g | 22345606
PI 3,5-P2 phosphatase | H2O + 1-phosphatidyl-1D-myo-inositol 3,5-bisphosphate -> phosphate + 1-phosphatidyl-1D-myo-inositol 3-phosphate | cytoplasm | 3.1.3.-, 3.1.3.36 | YALI0D06413g | 22345606
PI 3-P phosphatase | H2O + 1-phosphatidyl-1D-myo-inositol 3-phosphate -> phosphate + 1-phosphatidyl-1D-myo-inositol | cytoplasm | 3.1.3.-, 3.1.3.36, 3.1.3.64 | YALI0D06413g | 22345606
PI 4,5-P2 phosphatase | H2O + 1-phosphatidyl-1D-myo-inositol 4,5-bisphosphate -> phosphate + 1-phosphatidyl-1D-myo-inositol 4-phosphate | cell envelope | 3.1.3.-, 3.1.3.36 | YALI0D06413g | 22345606
PI 4-P phosphatase | H2O + 1-phosphatidyl-1D-myo-inositol 4-phosphate -> phosphate + 1-phosphatidyl-1D-myo-inositol | cell envelope | 3.1.3.-, 3.1.3.36 | YALI0D06413g | 22345606
PI 4,5-P2 phosphatase | H2O + 1-phosphatidyl-1D-myo-inositol 4,5-bisphosphate -> phosphate + 1-phosphatidyl-1D-myo-inositol 4-phosphate | cytoplasm | 3.1.3.-, 3.1.3.36 | YALI0D06413g | 22345606
PI 4-P phosphatase | H2O + 1-phosphatidyl-1D-myo-inositol 4-phosphate -> phosphate + 1-phosphatidyl-1D-myo-inositol | cytoplasm | 3.1.3.-, 3.1.3.36 | YALI0D06413g | 22345606
PI 4,5-P2 phosphatase | H2O + 1-phosphatidyl-1D-myo-inositol 4,5-bisphosphate -> phosphate + 1-phosphatidyl-1D-myo-inositol 4-phosphate | endoplasmic reticulum membrane | 3.1.3.36 | YALI0F12177g | 22345606
PI 4-P phosphatase | H2O + 1-phosphatidyl-1D-myo-inositol 4-phosphate -> phosphate + 1-phosphatidyl-1D-myo-inositol | endoplasmic reticulum membrane | 3.1.3.- | YALI0D05995g | 22345606